Transport, Outer Membrane in an organism or community that the file does not name
Subsystem of SRR9275330.asm1 (Gibbons-Lab/2021_microbiome_course_data), a genome-scale metabolic model of an organism or community that the file does not name. It holds 19 reactions.
The model file names no subsystems; reactions are grouped by the subsystem or pathway that their identifiers have in BiGG, VMH, KEGG or MetaCyc, so a group may be only a fragment of its pathway.

reaction | equation | compartment | EC | gene rule | PMID
25DKGLCNtex: 2 5 diketo D gluconate transport via diffusion  extracellular to periplasm | 2,5-diketo-D-gluconate [extracellular space] <-> 2,5-diketo-D-gluconate [periplasm] | several | - | - | -
2DHGLCNtex: Ketogluconate transport via diffusion  extracellular to periplasm | 2-Dehydro-D-gluconate [extracellular space] <-> 2-Dehydro-D-gluconate [periplasm] | several | - | - | -
3OXOADPt_ex: 3OXOADPt LPAREN ex RPAREN | 3-Oxoadipate [extracellular space] <-> 3-Oxoadipate [periplasm] | several | - | - | -
4HBZtex: 4-Hydroxybenzoate transport (extracellular) | 4-Hydroxybenzoate [extracellular space] <-> 4-Hydroxybenzoate [periplasm] | several | - | - | -
BLAMDtex: Beta Alaninamide transport via diffusion  extracellular to periplasm | Beta Alaninamide [extracellular space] <-> Beta Alaninamide [periplasm] | several | - | - | -
BZALCtex: Benzyl alcohol transport via diffusion (extraorganism to periplasm) | Benzyl alcohol [periplasm] <-> Benzyl alcohol [extracellular space] | several | - | - | -
COt_1: Co transport via diffusion (extracellular to periplasm) | Carbon monoxide [extracellular space] <-> Carbon monoxide [periplasm] | several | - | none (spontaneous) | -
CREATtex: Creatine transport via diffusion  extracellular to periplasm | Creatine cytosol [extracellular space] <-> Creatine cytosol [periplasm] | several | - | - | -
CRTNtex: Creatinine transport via diffusion  extracellular to periplasm | Creatinine [extracellular space] <-> Creatinine [periplasm] | several | - | - | -
FE3DCITtonex: Ferric-dicitrate transport via ton system (extracellular) | Fe(III)dicitrate [extracellular space] + H+ [periplasm] -> Fe(III)dicitrate [periplasm] + H+ [cytosol] | several | - | - | -
FEENTERtonex: Fe-enterobactin transport via ton system (extracellular) | Fe-enterobactin [extracellular space] + H+ [periplasm] -> Fe-enterobactin [periplasm] + H+ [cytosol] | several | - | - | -
GLUTARtex: Glutarate transport via diffusion  extracellular to periplasm | Glutarate [extracellular space] <-> Glutarate [periplasm] | several | - | - | -
HCO3tex: Bicarbonate transport via diffusion (extracellular to periplasm) | Bicarbonate [extracellular space] <-> Bicarbonate [periplasm] | several | - | - | -
IND3ACtex: Indole 3 acetate transport  exterior | Indole 3 acetate [periplasm] <-> Indole 3 acetate [extracellular space] | several | - | - | -
MALTHXtexi: Maltohexaose transport via diffusion (extracellular to periplasm) irreversible | Maltohexaose [extracellular space] -> Maltohexaose [periplasm] | several | - | - | -
MALTtexi: MaltoseMaltotriose transport via diffusion (extracellular to periplasm) irreversible | Maltose [extracellular space] -> Maltose [periplasm] | several | - | - | -
RHA142tex: R 3 Hydroxy acid transport diffusion C142  extracellularperiplasm | 3 hydroxy 5Z 8Z tetradecedienic acid [periplasm] <-> 3 hydroxy 5Z 8Z tetradecedienic acid [extracellular space] | several | - | - | -
SALCHS4FEtonex: Salmochelin S4 Fe III transport via ton system extracellular | H+ [periplasm] + Salmochelin-S4-Fe-III [extracellular space] -> H+ [cytosol] + Salmochelin-S4-Fe-III [periplasm] | several | - | - | -
TNTtex: Trinitrotoluene transport via diffusion  extracellular to periplasm  irreversible | 2 4 6 Trinitrotoluene [extracellular space] -> 2 4 6 Trinitrotoluene [periplasm] | several | - | - | -